Selenocompound metabolism in Campylobacter jejuni
Subsystem of 2572075.3 (emmamglass/PATHGENN), a genome-scale metabolic model of Campylobacter jejuni. It holds 8 reactions and 18 genes.
The model file names no subsystems; reactions are grouped by the subsystem or pathway that their identifiers have in BiGG, VMH, KEGG or MetaCyc, so a group may be only a fragment of its pathway.
The model names genes by KEGG entries, such as cad:Curi_c25190. These are probably homologs, not this organism's own genes.

reaction | equation | compartment | EC | gene rule | PMID
rxn23129_c: ATP:selenate adenylyltransferase | Selenate + ATP ⇌ PPi + Adenylylselenate | cytosol | 2.7.7.4 | cad:Curi_c25190 or ccoi:YSU_00810 or ahu:A6A40_03165 or taz:TREAZ_1731 or cjs:CJS3_1690 or bju:BJ6T_83700 or ant:Arnit_3091 or pmob:HG718_01310 | -
rxn32752_c: Hydrogen selenide:NADP+ oxidoreductase | Selenite + 3 NADPH + 4 H+ ⇌ Selenide + 3 H2O + 3 NADP | cytosol | 1.8.1.-, 1.8.1.9 | tsm:ASU32_13775 or bbev:BBEV_2608 or cje:Cj0559 or cje:Cj0146c | -
rxn27531_c: Selenide,Water Dikinase | H2O + ATP + Selenide ⇌ Phosphate + AMP + H+ + Selenophosphate | cytosol | 2.7.9.3 | cjr:CJE1677 | -
rxn35492_c: Selenocysteine synthase | Selenophosphate + L-Seryl-tRNA(Sec) ⇌ L-Selenocysteinyl-tRNA(Sec) + Phosphate + 2 H+ | cytosol | 2.9.1.1 | cjer:H730_07850 | -
rxn16213_c: methaneselenol:NADP+ oxidoreductase | Methylselenic acid + 2 NADPH + 3 H+ ⇌ 2 H2O + 2 NADP + Methaneselenol | cytosol | 1.8.1.9 | tsm:ASU32_13775 or bbev:BBEV_2608 or cje:Cj0559 or cje:Cj0146c | -
rxn03263_c: Selenomethionine methanethiol-lyase (deaminating) | Selenomethionine + H2O ⇌ Methaneselenol + NH3 + 2-Oxobutyrate | cytosol | 4.4.1.1, 4.4.1.11 | cbi:CLJ_B0032 | -
rxn03379_c: Selenocystathionine L-homocysteine-lyase (deaminating) | Selenocystathionine + H2O ⇌ NH3 + Pyruvate + Selenohomocysteine | cytosol | 4.4.1.8 | cjj:CJJ81176_1392 | -
rxn16206_c: 5-methyltetrahydropteroyltri-L-glutamate:L-selenohomocysteine Se-methyltransferase | 5-Methyltetrahydropteroyltri-L-glutamate + Selenohomocysteine ⇌ Tetrahydropteroyltri-L-glutamate + Selenomethionine | cytosol | 2.1.1.13, 2.1.1.14 | daa:AKL17_2636 or cjej:N564_01164 | -